One subsystem of Path2Models BMID000000141852, a genome-scale metabolic model of Blattabacterium sp. (Cryptocercus punctulatus) str. Cpu: 5 reactions and 3 genes.
The model assigns no subsystems; reactions are grouped by the KEGG pathway of their KEGG reaction, so a group may be only a fragment of its pathway. Arrows are two-way because the pipeline did not curate directions.

1. Succinate-semialdehyde:NAD+ oxidoreductase, EC 1.2.1.16, 1.2.1.24
   2 H(+) + NADH(2-) + succinate(2-) ⇌ 4-oxobutanoate + H2O + NAD(+)  (intracellular)
   Genes: BLBCPU_107

2. Succinate-semialdehyde:NADP+ oxidoreductase, EC 1.2.1.16, 1.2.1.79
   2 H(+) + succinate(2-) + NADPH ⇌ 4-oxobutanoate + H2O + NADP(+)  (intracellular)
   Genes: BLBCPU_107

3. L-tyrosine:2-oxoglutarate aminotransferase, EC 2.6.1.1, 2.6.1.5, 2.6.1.57, 2.6.1.9
   2-oxoglutarate + L-tyrosine zwitterion ⇌ 3-(4-hydroxyphenyl)pyruvate + L-glutamate  (intracellular)
   Genes: BLBCPU_335 or BLBCPU_405

4. L-Tyrosine:oxygen oxidoreductase (deaminating), EC 1.4.3.2
   H(+) + H2O + dioxygen + L-tyrosine zwitterion ⇌ H(+) + NH4(+) + 3-(4-hydroxyphenyl)pyruvate + hydrogen peroxide  (intracellular)
   Genes: BLBCPU_335 or BLBCPU_405

5. L-tyrosine:pyruvate aminotransferase, EC 2.6.1.58
   pyruvate + L-tyrosine zwitterion ⇌ 3-(4-hydroxyphenyl)pyruvate + L-alanine zwitterion  (intracellular)
   Genes: BLBCPU_335 or BLBCPU_405

Genes: BLBCPU_107, BLBCPU_335, BLBCPU_405

Subsystem: Tyrosine metabolism